. (ModelSEED/MicrobiomeNotebooks): Histidine metabolism
Organism: Alistipes indistinctus YIT 12060
11 reactions and 10 genes.
The model file names no subsystems; reactions are grouped by the subsystem or pathway that their identifiers have in BiGG, VMH, KEGG or MetaCyc, so a group may be only a fragment of its pathway.

reaction | equation | compartment | EC | gene rule | PMID
rxn02320_c0: 5-Amino-2-oxopentanoate:2-oxoglutarate aminotransferase | 2-Oxoglutarate + L-histidinol-phosphate <-> L-Glutamate + imidazole acetol-phosphate | cytosol | 2.6.1.9 | KIHMBJ_10525 | -
rxn00789_c0: 1-(5-phospho-D-ribosyl)-ATP:diphosphate phospho-alpha-D-ribosyl-transferase | ATP + PRPP -> PPi + H+ + Phosphoribosyl-ATP | cytosol | 2.4.2.17 | KIHMBJ_10535 or KIHMBJ_10535 | -
rxn02834_c0: Phosphoribosyl-ATP pyrophosphohydrolase | H2O + Phosphoribosyl-ATP -> PPi + 2 H+ + Phosphoribosyl-AMP | cytosol | 3.6.1.31 | KIHMBJ_10500 | -
rxn02835_c0: 1-(5-phospho-D-ribosyl)-AMP 1,6-hydrolase | H2O + Phosphoribosyl-AMP <-> phosphoribosylformiminoaicar-phosphate | cytosol | 3.5.4.19 | KIHMBJ_10500 | -
rxn03175_c0: N-(5'-Phospho-D-ribosylformimino)-5-amino-1- (5''-phospho-D-ribosyl)-4-imidazolecarboxamide ketol-isomerase | H+ + phosphoribosylformiminoaicar-phosphate <-> phosphoribulosylformimino-AICAR-phosphate | cytosol | 5.3.1.16 | KIHMBJ_10510 | -
rxn03135_c0: Imidazole-glycerol-3-phosphate synthase | L-Glutamine + phosphoribulosylformimino-AICAR-phosphate -> L-Glutamate + 2 H+ + D-erythro-imidazol-glycerol-phosphate + AICAR | cytosol | 2.4.2.-, 4.1.3.-, 4.3.2.10 | KIHMBJ_10505 and KIHMBJ_10515 and KIHMBJ_10505 | -
rxn02473_c0: D-erythro-1-(Imidazol-4-yl)glycerol 3-phosphate hydro-lyase | D-erythro-imidazol-glycerol-phosphate -> H2O + imidazole acetol-phosphate | cytosol | 4.2.1.19 | KIHMBJ_10520 | -
rxn02160_c0: L-Histidinol-phosphate phosphohydrolase | H2O + L-histidinol-phosphate -> Phosphate + L-Histidinol | cytosol | 3.1.3.15 | KIHMBJ_02060 or KIHMBJ_10520 | -
rxn02159_c0: L-Histidinol:NAD+ oxidoreductase | NAD + L-Histidinol <-> NADH + H+ + L-Histidinal | cytosol | 1.1.1.23 | KIHMBJ_10530 | -
rxn00863_c0: L-Histidinal:NAD+ oxidoreductase | H2O + NAD + L-Histidinal -> NADH + 2 H+ + L-Histidine | cytosol | 1.1.1.23 | KIHMBJ_10530 | -
rxn02853_c0: Imidazole acetaldehyde:NAD+ oxidoreductase | H2O + NAD + Imidazole acetaldehyde -> NADH + 2 H+ + 4-Imidazoleacetate | cytosol | 1.2.1.3 | KIHMBJ_02215 | -

Genes: KIHMBJ_10525, KIHMBJ_10535, KIHMBJ_02060, KIHMBJ_10520, KIHMBJ_10530, KIHMBJ_10500, KIHMBJ_10510, KIHMBJ_10505, KIHMBJ_10515, KIHMBJ_02215